A KEGG organism pathway
Organism: Mycobacterium tuberculosis variant bovis BCG ATCC 35743 (Prokaryotes > Bacteria > Actinomycetota > Mycobacterium)
The steps and any description are KEGG's general ones. This genome's genes are matched to them by orthology.
Only part of this genome's gene assignments is listed here.

## Reactions
* UDP-glucose => UDP-glucuronate. UDP-glucose + H2O + 2 NAD+ <=> UDP-glucuronate + 2 NADH + 2 H+ (R00286, EC 1.1.1.22). Catalysed by UDPglucose 6-dehydrogenase: BCGT_0092.
* D-Glucuronolactone <=> D-Glucarate. D-Glucuronolactone + NAD+ + 2 H2O <=> D-Glucarate + NADH + H+ (R02957, EC 1.2.1.3). Catalysed by aldehyde dehydrogenase (NAD+): BCGT_0568, BCGT_3947, BCGT_4024.
* 2,5-Dioxopentanoate <=> 2-Oxoglutarate. 2,5-Dioxopentanoate + NADP+ + H2O <=> 2-Oxoglutarate + NADPH + H+ (R00264, EC 1.2.1.3). Catalysed by aldehyde dehydrogenase (NAD+): BCGT_0568, BCGT_3947, BCGT_4024.

Name of this pathway: Ascorbate and aldarate metabolism - Mycobacterium tuberculosis variant bovis BCG ATCC 35743
KEGG pathway mbx00053
Class: Metabolism > Carbohydrate metabolism
